S26_minglc_871_04-11-2021 (andreas-wagner-uzh/community-assembly-2022): Transport (part 3 of 3)
Organism: an organism or community that the file does not name
775 reactions.
The model file names no subsystems; reactions are grouped by the subsystem or pathway that their identifiers have in BiGG, VMH, KEGG or MetaCyc, so a group may be only a fragment of its pathway.

536. ijo1366_T_ECOLI_1570_GTHRDabc2pp
   H2O [cytosol] + ATP [cytosol] + GSH [cytosol] → ADP [cytosol] + Phosphate [cytosol] + gthrd [periplasm] + H+ [cytosol]

537. ijo1366_T_ECOLI_1941_MALTTRtexi
   malttr [extracellular space] → malttr [periplasm]

538. ijo1366_T_ECOLI_1585_MALTTRabcpp
   H2O [cytosol] + ATP [cytosol] + malttr [periplasm] → ADP [cytosol] + Phosphate [cytosol] + H+ [cytosol] + malttr [cytosol]

539. T_ECOLI_282_DM_AACALD
   aacald [cytosol] → aacald [extracellular space]

540. ijo1366_T_ECOLI_1490_ALLtex
   all-D [extracellular space] ⇌ all-D [periplasm]

541. ijo1366_T_ECOLI_1491_ALLabcpp
   H2O [cytosol] + ATP [cytosol] + all-D [periplasm] → ADP [cytosol] + Phosphate [cytosol] + H+ [cytosol] + all-D [cytosol]

542. T_ECOLI_1783_GALCTNLtex
   galctn-L [extracellular space] ⇌ galctn-L [periplasm]

543. T_ECOLI_1784_GALCTNLt2pp
   H+ [periplasm] + galctn-L [periplasm] → H+ [cytosol] + galctn-L [cytosol]

544. ijo1366_T_ECOLI_1465_ACSERtpp
   O-Acetyl-L-serine [cytosol] → acser [periplasm]

545. ijo1366_T_ECOLI_2045_TREtex
   tre [extracellular space] ⇌ tre [periplasm]

546. ijo1366_T_ECOLI_2003_TREptspp
   Phosphoenolpyruvate [cytosol] + tre [periplasm] → Pyruvate [cytosol] + tre6p [cytosol]

547. ijo1366_T_ECOLI_1816_GLYBtex
   glyb [extracellular space] ⇌ glyb [periplasm]

548. ijo1366_T_ECOLI_1568_GLYBabcpp
   H2O [cytosol] + ATP [cytosol] + glyb [periplasm] → ADP [cytosol] + Phosphate [cytosol] + H+ [cytosol] + glyb [cytosol]

549. ijo1366_T_ECOLI_1817_GLYBt2pp
   H+ [periplasm] + glyb [periplasm] → H+ [cytosol] + glyb [cytosol]

550. ijo1366_ECOLI_1579_LIPACabcpp_nottransport
   H2O [cytosol] + ATP [cytosol] + Cold adapted KDO(2)-lipid (A) [cytosol] → ADP [cytosol] + Phosphate [cytosol] + H+ [cytosol] + lipa_cold [periplasm]

551. ECOLI_1931_CLIPAtex_nottransport
   lipa_cold [periplasm] → lipa_cold [extracellular space]

552. Cold lipid A transport via ABC system (periplasm to extracellular) (ijo1366_CLIPAabctex)
   H2O [cytosol] + ATP [cytosol] + lipa_cold [periplasm] → ADP [cytosol] + Phosphate [cytosol] + H+ [cytosol] + lipa_cold [extracellular space]

553. ijo1366_T_ECOLI_1741_FE3HOXtonex
   H+ [periplasm] + fe3hox [extracellular space] → H+ [cytosol] + fe3hox [periplasm]

554. ijo1366_T_ECOLI_1555_FE3HOXabcpp
   H2O [cytosol] + ATP [cytosol] + fe3hox [periplasm] → ADP [cytosol] + Phosphate [cytosol] + H+ [cytosol] + fe3hox [cytosol]

555. ijo1366_T_ECOLI_1869_PIt2rpp
   Phosphate [periplasm] + H+ [periplasm] ⇌ Phosphate [cytosol] + H+ [cytosol]

556. ijo1366_T_ECOLI_2006_PItex
   pi [extracellular space] ⇌ Phosphate [periplasm]

557. ijo1366_T_ECOLI_1939_MALTHXtexi
   malthx [extracellular space] → malthx [periplasm]

558. ijo1366_T_ECOLI_1583_MALTHXabcpp
   H2O [cytosol] + ATP [cytosol] + malthx [periplasm] → ADP [cytosol] + Phosphate [cytosol] + H+ [cytosol] + Maltohexaose [cytosol]

559. ijo1366_T_ECOLI_1688_CYTDtex
   cytd [extracellular space] ⇌ cytd [periplasm]

560. ijo1366_T_ECOLI_1690_CYTDt2rpp
   H+ [periplasm] + cytd [periplasm] ⇌ H+ [cytosol] + cytd [cytosol]

561. ijo1366_T_ECOLI_1689_CYTDt2pp
   H+ [periplasm] + cytd [periplasm] → H+ [cytosol] + cytd [cytosol]

562. ijo1366_T_ECOLI_1495_ANHGMtex
   anhgm [extracellular space] ⇌ anhgm [periplasm]

563. ijo1366_ECOLI_1496_AGMt2pp_nottransport
   H+ [periplasm] + anhgm [periplasm] → H+ [cytosol] + N-Acetyl-D-glucosamine(anhydrous)N-Acetylmuramic acid [cytosol]

564. ijo1366_T_ECOLI_2037_TCYNTtex
   tcynt [extracellular space] ⇌ tcynt [periplasm]

565. ijo1366_T_ECOLI_2047_TSULtex
   tsul [extracellular space] ⇌ tsul [periplasm]

566. ijo1366_T_ECOLI_1637_TSULabcpp
   H2O [cytosol] + ATP [cytosol] + tsul [periplasm] → ADP [cytosol] + Phosphate [cytosol] + H+ [cytosol] + tsul [cytosol]

567. ijo1366_T_ECOLI_1814_GLYALDtex
   glyald [extracellular space] ⇌ glyald [periplasm]

568. ijo1366_T_ECOLI_1815_GLYALDtpp
   glyald [periplasm] ⇌ glyald [cytosol]

569. ijo1366_T_ECOLI_2052_TYRtex
   tyr-L [extracellular space] ⇌ tyr-L [periplasm]

570. ijo1366_T_ECOLI_1886_TYRt2rpp
   H+ [periplasm] + tyr-L [periplasm] ⇌ H+ [cytosol] + L-Tyrosine [cytosol]

571. ijo1366_T_ECOLI_1834_GUAtex
   gua [extracellular space] ⇌ gua [periplasm]

572. ijo1366_T_ECOLI_1836_GUAtpp
   gua [periplasm] ⇌ gua [cytosol]

573. ijo1366_T_ECOLI_1835_GUAt2pp
   H+ [periplasm] + gua [periplasm] → H+ [cytosol] + gua [cytosol]

574. ijo1366_T_ECOLI_1404_2AGPE120tipp
   2agpe120 [periplasm] → 2-Acyl-sn-glycero-3-phosphoethanolamine (n-C12:0) [cytosol]

575. ijo1366_T_ECOLI_1919_INStex
   ins [extracellular space] ⇌ ins [periplasm]

576. ijo1366_T_ECOLI_1847_INSt2rpp
   H+ [periplasm] + ins [periplasm] ⇌ H+ [cytosol] + ins [cytosol]

577. ijo1366_T_ECOLI_1846_INSt2pp
   H+ [periplasm] + ins [periplasm] → H+ [cytosol] + ins [cytosol]

578. ijo1366_T_ECOLI_1482_DALAtex
   ala-D [extracellular space] ⇌ ala-D [periplasm]

579. ijo1366_T_ECOLI_1483_DALAt2pp
   H+ [periplasm] + ala-D [periplasm] → H+ [cytosol] + D-Alanine [cytosol]

580. ijo1366_T_ECOLI_1882_THYMt3pp
   H+ [periplasm] + thym [cytosol] → H+ [cytosol] + thym [periplasm]

581. ijo1366_T_ECOLI_1492_ALLTNtex
   alltn [extracellular space] ⇌ alltn [periplasm]

582. ijo1366_T_ECOLI_1493_ALLTNt2rpp
   H+ [periplasm] + alltn [periplasm] ⇌ H+ [cytosol] + alltn [cytosol]

583. ijo1366_T_ECOLI_1616_PG180abcpp
   H2O [cytosol] + ATP [cytosol] + Phosphatidylglycerol (dioctadecanoyl, n-C18:0) [cytosol] → ADP [cytosol] + Phosphate [cytosol] + H+ [cytosol] + pg180 [periplasm]

584. ijo1366_T_ECOLI_1771_G3PItex
   g3pi [extracellular space] ⇌ g3pi [periplasm]

585. ijo1366_T_ECOLI_1562_G3PIabcpp
   H2O [cytosol] + ATP [cytosol] + g3pi [periplasm] → ADP [cytosol] + Phosphate [cytosol] + H+ [cytosol] + g3pi [cytosol]

586. ijo1366_T_ECOLI_2038_THMtex
   thm [extracellular space] ⇌ thm [periplasm]

587. ijo1366_T_ECOLI_1635_THMabcpp
   H2O [cytosol] + ATP [cytosol] + thm [periplasm] → ADP [cytosol] + Phosphate [cytosol] + H+ [cytosol] + thm [cytosol]

588. ijo1366_T_ECOLI_1462_ACNAMtex
   acnam [extracellular space] ⇌ acnam [periplasm]

589. ijo1366_T_ECOLI_1463_ACNAMt2pp
   H+ [periplasm] + acnam [periplasm] → H+ [cytosol] + acnam [cytosol]

590. ijo1366_T_ECOLI_1980_NMNtex
   nmn [extracellular space] ⇌ nmn [periplasm]

591. ijo1366_T_ECOLI_1899_NMNt7pp
   H2O [cytosol] + nmn [periplasm] → H+ [cytosol] + ribose-5-phosphate [cytosol] + Nicotinamide [cytosol]

592. ijo1366_T_ECOLI_1981_NMNPtpp
   nmn [periplasm] → Nicotinamide ribonucleotide [cytosol]

593. ijo1366_T_ECOLI_1611_PG120abcpp
   H2O [cytosol] + ATP [cytosol] + Phosphatidylglycerol (didodecanoyl, n-C12:0) [cytosol] → ADP [cytosol] + Phosphate [cytosol] + H+ [cytosol] + pg120 [periplasm]

594. ijo1366_T_ECOLI_2059_UDPGLCURtex
   udpglcur [extracellular space] ⇌ udpglcur [periplasm]

595. T_ECOLI_270_DM_5DRIB
   5'-deoxyribose [cytosol] → 5'-deoxyribose [extracellular space]

596. ijo1366_T_ECOLI_2072_XYLtex
   xyl-D [extracellular space] ⇌ xyl-D [periplasm]

597. ijo1366_T_ECOLI_1640_XYLabcpp
   H2O [cytosol] + ATP [cytosol] + xyl-D [periplasm] → ADP [cytosol] + Phosphate [cytosol] + H+ [cytosol] + xyl-D [cytosol]

598. ijo1366_T_ECOLI_1894_XYLt2pp
   H+ [periplasm] + xyl-D [periplasm] → H+ [cytosol] + xyl-D [cytosol]

599. ijo1366_T_ECOLI_1411_2AGPG120tipp
   2agpg120 [periplasm] → 2-Acyl-sn-glycero-3-phosphoglycerol (n-C12:0) [cytosol]

600. ijo1366_T_ECOLI_2004_PHEtex
   phe-L [extracellular space] ⇌ phe-L [periplasm]

601. ijo1366_T_ECOLI_1868_PHEt2rpp
   phe-L [periplasm] + H+ [periplasm] ⇌ L-Phenylalanine [cytosol] + H+ [cytosol]

602. ijo1366_ECOLI_2055_UDCPPtppi_nottransport
   udcpp [periplasm] → Undecaprenylphosphate [cytosol]

603. ijo1366_T_ECOLI_1825_GLYCLTtex
   glyclt [extracellular space] ⇌ glyclt [periplasm]

604. ijo1366_T_ECOLI_1943_MANtex
   man [extracellular space] ⇌ man [periplasm]

605. ijo1366_T_ECOLI_1944_MANptspp
   Phosphoenolpyruvate [cytosol] + man [periplasm] → Pyruvate [cytosol] + man6p [cytosol]

606. ijo1366_T_ECOLI_1698_DDCAtexi
   ddca [extracellular space] → ddca [periplasm]

607. ijo1366_ECOLI_1530_FACOAL120t2pp_nottransport
   ATP [cytosol] + CoA [cytosol] + H+ [periplasm] + ddca [periplasm] → PPi [cytosol] + AMP [cytosol] + H+ [cytosol] + ddcacoa [cytosol]

608. ijo1366_T_ECOLI_1467_ADEtex
   ade [extracellular space] ⇌ ade [periplasm]

609. ijo1366_T_ECOLI_1468_ADEt2rpp
   H+ [periplasm] + ade [periplasm] ⇌ H+ [cytosol] + Adenine [cytosol]

610. ijo1366_T_ECOLI_1733_FE2tex
   fe2 [extracellular space] ⇌ Fe2+ [periplasm]

611. ijo1366_T_ECOLI_1551_FE2abcpp
   H2O [cytosol] + ATP [cytosol] + Fe2+ [periplasm] → ADP [cytosol] + Phosphate [cytosol] + Fe2+ [cytosol] + H+ [cytosol]

612. ijo1366_T_ECOLI_1732_FE2t3pp
   Fe2+ [cytosol] + H+ [periplasm] → Fe2+ [periplasm] + H+ [cytosol]

613. ijo1366_T_ECOLI_1735_FE2t2pp
   Fe2+ [periplasm] + H+ [periplasm] → Fe2+ [cytosol] + H+ [cytosol]

614. ijo1366_T_ECOLI_1734_FE2tpp
   Fe2+ [periplasm] → Fe2+ [cytosol]

615. ijo1366_T_ECOLI_1829_GSNtex
   gsn [extracellular space] ⇌ gsn [periplasm]

616. ijo1366_T_ECOLI_1830_GSNt2pp
   H+ [periplasm] + gsn [periplasm] → H+ [cytosol] + gsn [cytosol]

617. ijo1366_T_ECOLI_2068_XANtex
   xan [extracellular space] ⇌ xan [periplasm]

618. ijo1366_T_ECOLI_1892_XANt2pp
   H+ [periplasm] + xan [periplasm] → H+ [cytosol] + xan [cytosol]

619. ijo1366_T_ECOLI_2069_XANtpp
   xan [periplasm] ⇌ xan [cytosol]

620. ijo1366_T_ECOLI_2054_UACGAMtex
   uacgam [extracellular space] ⇌ uacgam [periplasm]

621. ijo1366_T_ECOLI_1699_DGMPtex
   dgmp [extracellular space] ⇌ dGMP [periplasm]

622. ijo1366_T_ECOLI_1767_G1Ptex
   g1p [extracellular space] ⇌ g1p [periplasm]

623. ijo1366_T_ECOLI_1623_PGP180abcpp
   H2O [cytosol] + ATP [cytosol] + Phosphatidylglycerophosphate (dioctadecanoyl, n-C18:0) [cytosol] → ADP [cytosol] + Phosphate [cytosol] + H+ [cytosol] + pgp180 [periplasm]

624. ijo1366_T_ECOLI_1643_BUTtex
   but [extracellular space] ⇌ but [periplasm]

625. ijo1366_T_ECOLI_1644_BUTt2rpp
   H+ [periplasm] + but [periplasm] ⇌ H+ [cytosol] + but [cytosol]

626. ijo1366_T_ECOLI_1600_PA160abcpp
   H2O [cytosol] + ATP [cytosol] + 1,2-dihexadecanoyl-sn-glycerol 3-phosphate [cytosol] → ADP [cytosol] + Phosphate [cytosol] + H+ [cytosol] + pa160 [periplasm]

627. ijo1366_T_ECOLI_1945_MAN6Ptex
   man6p [extracellular space] ⇌ man6p [periplasm]

628. ijo1366_T_ECOLI_1946_MAN6Pt6_2pp
   2 Phosphate [cytosol] + man6p [periplasm] → 2 Phosphate [periplasm] + man6p [cytosol]

629. ijo1366_T_ECOLI_2013_PROtex
   pro-L [extracellular space] ⇌ pro-L [periplasm]

630. ijo1366_T_ECOLI_1627_PROabcpp
   H2O [cytosol] + ATP [cytosol] + pro-L [periplasm] → ADP [cytosol] + Phosphate [cytosol] + H+ [cytosol] + L-Proline [cytosol]

631. ijo1366_T_ECOLI_2008_PPAtex
   ppa [extracellular space] ⇌ ppa [periplasm]

632. ijo1366_T_ECOLI_2036_TAURtex
   taur [extracellular space] ⇌ taur [periplasm]

633. ijo1366_T_ECOLI_1634_TAURabcpp
   H2O [cytosol] + ATP [cytosol] + taur [periplasm] → ADP [cytosol] + Phosphate [cytosol] + H+ [cytosol] + taur [cytosol]

634. ijo1366_T_ECOLI_1930_LEUtex
   leu-L [extracellular space] ⇌ leu-L [periplasm]

635. ijo1366_T_ECOLI_1578_LEUabcpp
   H2O [cytosol] + ATP [cytosol] + leu-L [periplasm] → ADP [cytosol] + Phosphate [cytosol] + H+ [cytosol] + L-Leucine [cytosol]

636. ijo1366_T_ECOLI_1854_LEUt2rpp
   H+ [periplasm] + leu-L [periplasm] ⇌ H+ [cytosol] + L-Leucine [cytosol]

637. ijo1366_T_ECOLI_1982_NOtex
   no [extracellular space] ⇌ no [periplasm]

638. ijo1366_T_ECOLI_1983_NOtpp
   no [periplasm] ⇌ no [cytosol]

639. ijo1366_T_ECOLI_1409_2AGPE180tipp
   2agpe180 [periplasm] → 2-Acyl-sn-glycero-3-phosphoethanolamine (n-C18:0) [cytosol]

640. ijo1366_T_ECOLI_1669_CPGNtonex
   H+ [periplasm] + cpgn [extracellular space] → H+ [cytosol] + cpgn [periplasm]

641. ijo1366_T_ECOLI_1541_CPGNabcpp
   H2O [cytosol] + ATP [cytosol] + cpgn [periplasm] → ADP [cytosol] + Phosphate [cytosol] + H+ [cytosol] + cpgn [cytosol]

642. ijo1366_T_ECOLI_1715_DTMPtex
   dtmp [extracellular space] ⇌ dtmp [periplasm]

643. ECOLI_1720_ENLIPAtex_nottransport
   enlipa [periplasm] → enlipa [extracellular space]

644. ijo1366_T_ECOLI_1484_ALAtex
   ala-L [extracellular space] ⇌ L-Alanine [periplasm]

645. ijo1366_T_ECOLI_1486_ALAt2pp
   L-Alanine [periplasm] + H+ [periplasm] → L-Alanine [cytosol] + H+ [cytosol]

646. ijo1366_T_ECOLI_1485_ALAabcpp
   H2O [cytosol] + ATP [cytosol] + L-Alanine [periplasm] → ADP [cytosol] + Phosphate [cytosol] + L-Alanine [cytosol] + H+ [cytosol]

647. ijo1366_T_ECOLI_1958_MNtex
   mn2 [extracellular space] ⇌ mn2 [periplasm]

648. ijo1366_T_ECOLI_1959_MN2tpp
   mn2 [periplasm] → Manganese [cytosol]

649. ijo1366_T_ECOLI_1861_MN2t3pp
   Manganese [cytosol] + H+ [periplasm] → mn2 [periplasm] + H+ [cytosol]

650. ijo1366_T_ECOLI_1862_MNt2pp
   mn2 [periplasm] + H+ [periplasm] → Manganese [cytosol] + H+ [cytosol]

651. ijo1366_T_ECOLI_1748_FEOXAMtonex
   H+ [periplasm] + feoxam [extracellular space] → H+ [cytosol] + feoxam [periplasm]

652. ijo1366_T_ECOLI_1558_FEOXAMabcpp
   H2O [cytosol] + ATP [cytosol] + feoxam [periplasm] → ADP [cytosol] + Phosphate [cytosol] + H+ [cytosol] + Generic ferrioxamine-Fe-III [cytosol]

653. ijo1366_T_ECOLI_1808_GLUtex
   glu-L [extracellular space] ⇌ glu-L [periplasm]

654. ijo1366_T_ECOLI_1567_GLUabcpp
   H2O [cytosol] + ATP [cytosol] + glu-L [periplasm] → ADP [cytosol] + Phosphate [cytosol] + L-Glutamate [cytosol] + H+ [cytosol]

655. ijo1366_T_ECOLI_1408_2AGPE161tipp
   2agpe161 [periplasm] → 2-Acyl-sn-glycero-3-phosphoethanolamine (n-C16:1) [cytosol]

656. ijo1366_T_ECOLI_1848_Kt3pp
   H+ [periplasm] + K+ [cytosol] → H+ [cytosol] + k [periplasm]

657. ijo1366_T_ECOLI_1614_PG160abcpp
   H2O [cytosol] + ATP [cytosol] + Phosphatidylglycerol (dihexadecanoyl, n-C16:0) [cytosol] → ADP [cytosol] + Phosphate [cytosol] + H+ [cytosol] + pg160 [periplasm]

658. ijo1366_T_ECOLI_1999_PACALDtex
   pacald [extracellular space] ⇌ pacald [periplasm]

659. ijo1366_T_ECOLI_1867_PACALDt2rpp
   H+ [periplasm] + pacald [periplasm] ⇌ H+ [cytosol] + pacald [cytosol]

660. ijo1366_T_ECOLI_1478_AKGtex
   akg [extracellular space] ⇌ akg [periplasm]

661. ijo1366_T_ECOLI_1479_AKGt2rpp
   akg [periplasm] + H+ [periplasm] ⇌ 2-Oxoglutarate [cytosol] + H+ [cytosol]

662. ijo1366_T_ECOLI_1605_PE140abcpp
   H2O [cytosol] + ATP [cytosol] + Phosphatidylethanolamine (ditetradecanoyl, n-C14:0) [cytosol] → ADP [cytosol] + Phosphate [cytosol] + H+ [cytosol] + pe140 [periplasm]

663. ijo1366_T_ECOLI_1446_ACtex
   ac [extracellular space] ⇌ ac [periplasm]

664. ijo1366_T_ECOLI_2021_RMNtex
   rmn [extracellular space] ⇌ rmn [periplasm]

665. ijo1366_T_ECOLI_1875_RMNtpp
   H+ [periplasm] + rmn [periplasm] → H+ [cytosol] + rmn [cytosol]

666. ijo1366_T_ECOLI_1736_FE3tex
   fe3 [extracellular space] ⇌ fe3 [periplasm]

667. ijo1366_T_ECOLI_1552_FE3abcpp
   H2O [cytosol] + ATP [cytosol] + fe3 [periplasm] → ADP [cytosol] + Phosphate [cytosol] + H+ [cytosol] + fe3 [cytosol]

668. ijo1366_T_ECOLI_1488_ALAALAtex
   alaala [extracellular space] ⇌ alaala [periplasm]

669. ijo1366_T_ECOLI_1489_ALAALAabcpp
   H2O [cytosol] + ATP [cytosol] + alaala [periplasm] → ADP [cytosol] + Phosphate [cytosol] + H+ [cytosol] + alaala [cytosol]

670. ijo1366_T_ECOLI_1960_MNLtex
   mnl [extracellular space] ⇌ mnl [periplasm]

671. ijo1366_T_ECOLI_1961_MNLptspp
   Phosphoenolpyruvate [cytosol] + mnl [periplasm] → Pyruvate [cytosol] + mnl1p [cytosol]

672. ijo1366_T_ECOLI_1661_CO2tex
   co2 [extracellular space] ⇌ co2 [periplasm]

673. ijo1366_T_ECOLI_1399_23CUMPtex
   23cump [extracellular space] ⇌ 23cump [periplasm]

674. ijo1366_ECOLI_1498_AGM4Pt2pp_nottransport
   H+ [periplasm] + anhgm4p [periplasm] → H+ [cytosol] + anhgm4p [cytosol]

675. ijo1366_T_ECOLI_1694_DCAtex
   dca [extracellular space] ⇌ dca [periplasm]

676. ijo1366_ECOLI_1529_FACOAL100t2pp_nottransport
   ATP [cytosol] + CoA [cytosol] + H+ [periplasm] + dca [periplasm] → PPi [cytosol] + AMP [cytosol] + H+ [cytosol] + Decanoyl-CoA [cytosol]

677. ijo1366_T_ECOLI_1454_ACGAL1Ptex
   acgal1p [extracellular space] ⇌ acgal1p [periplasm]

678. ijo1366_T_ECOLI_1768_G3PCtex
   g3pc [extracellular space] ⇌ g3pc [periplasm]

679. ijo1366_T_ECOLI_1559_G3PCabcpp
   H2O [cytosol] + ATP [cytosol] + g3pc [periplasm] → ADP [cytosol] + Phosphate [cytosol] + H+ [cytosol] + g3pc [cytosol]

680. ijo1366_T_ECOLI_1500_ARBtex
   arab-L [extracellular space] ⇌ arab-L [periplasm]

681. ijo1366_T_ECOLI_1502_ARBt2rpp
   H+ [periplasm] + arab-L [periplasm] ⇌ H+ [cytosol] + arab-L [cytosol]

682. ijo1366_T_ECOLI_1499_ARBt3ipp
   H+ [periplasm] + arab-L [cytosol] → H+ [cytosol] + arab-L [periplasm]

683. ijo1366_T_ECOLI_1501_ARBabcpp
   H2O [cytosol] + ATP [cytosol] + arab-L [periplasm] → ADP [cytosol] + Phosphate [cytosol] + H+ [cytosol] + arab-L [cytosol]

684. T_ECOLI_1503_ARBTNtonex
   H+ [periplasm] + arbtn [extracellular space] → H+ [cytosol] + arbtn [periplasm]

685. T_ECOLI_1504_ARBTNabcpp
   H2O [cytosol] + ATP [cytosol] + arbtn [periplasm] → ADP [cytosol] + Phosphate [cytosol] + H+ [cytosol] + arbtn [cytosol]

686. ijo1366_T_ECOLI_1449_ACACtex
   acac [extracellular space] ⇌ acac [periplasm]

687. ijo1366_T_ECOLI_1450_ACACt2pp
   H+ [periplasm] + acac [periplasm] ⇌ H+ [cytosol] + acac [cytosol]

688. ijo1366_T_ECOLI_1601_PA161abcpp
   H2O [cytosol] + ATP [cytosol] + 1,2-dihexadec-9-enoyl-sn-glycerol 3-phosphate [cytosol] → ADP [cytosol] + Phosphate [cytosol] + H+ [cytosol] + pa161 [periplasm]

689. ijo1366_T_ECOLI_1518_ASPtex
   asp-L [extracellular space] ⇌ asp-L [periplasm]

690. ijo1366_T_ECOLI_1520_ASPt2_3pp
   asp-L [periplasm] + 3 H+ [periplasm] → L-Aspartate [cytosol] + 3 H+ [cytosol]

691. ijo1366_ASPt2pp_copy2
   asp-L [periplasm] + H+ [periplasm] ⇌ L-Aspartate [cytosol] + H+ [cytosol]

692. ijo1366_T_ECOLI_1522_ASPt2pp
   asp-L [periplasm] + H+ [periplasm] → L-Aspartate [cytosol] + H+ [cytosol]

693. ijo1366_T_ECOLI_1519_ASPt2_2pp
   asp-L [periplasm] + 2 H+ [periplasm] → L-Aspartate [cytosol] + 2 H+ [cytosol]

694. ijo1366_T_ECOLI_1521_ASPabcpp
   H2O [cytosol] + ATP [cytosol] + asp-L [periplasm] → ADP [cytosol] + Phosphate [cytosol] + L-Aspartate [cytosol] + H+ [cytosol]

695. T_ECOLI_1953_METSOX1tex
   metsox-S-L [extracellular space] ⇌ metsox-S-L [periplasm]

696. T_ECOLI_1590_METSOX1abcpp
   H2O [cytosol] + ATP [cytosol] + metsox-S-L [periplasm] → ADP [cytosol] + Phosphate [cytosol] + H+ [cytosol] + metsox-S-L [cytosol]

697. ijo1366_T_ECOLI_1620_PGP141abcpp
   H2O [cytosol] + ATP [cytosol] + Phosphatidylglycerophosphate (ditetradec-7-enoyl, n-C14:1) [cytosol] → ADP [cytosol] + Phosphate [cytosol] + H+ [cytosol] + pgp141 [periplasm]

698. ijo1366_T_ECOLI_1923_D_LACtex
   D-Lactate [extracellular space] ⇌ lac-D [periplasm]

699. ijo1366_T_ECOLI_1850_D_LACt2pp
   H+ [periplasm] + lac-D [periplasm] ⇌ H+ [cytosol] + lac-D [cytosol]

700. ijo1366_T_ECOLI_1431_34dhpactex
   34dhpac [extracellular space] ⇌ 34dhpac [periplasm]

701. ijo1366_T_ECOLI_1679_CUtex
   cu [extracellular space] ⇌ cu [periplasm]

702. ijo1366_T_ECOLI_1386_12DGR180tipp
   12dgr180 [periplasm] → 1,2-Diacyl-sn-glycerol (dioctadecanoyl, n-C18:0) [cytosol]

703. ijo1366_T_ECOLI_1405_2AGPE140tipp
   2agpe140 [periplasm] → 2-Acyl-sn-glycero-3-phosphoethanolamine (n-C14:0) [cytosol]

704. ijo1366_T_ECOLI_1645_BUTSO3tex
   butso3 [extracellular space] ⇌ butso3 [periplasm]

705. ijo1366_T_ECOLI_1523_BUTSO3abcpp
   H2O [cytosol] + ATP [cytosol] + butso3 [periplasm] → ADP [cytosol] + Phosphate [cytosol] + H+ [cytosol] + Butanesulfonate [cytosol]

706. ijo1366_T_ECOLI_1716_DUMPtex
   dump [extracellular space] ⇌ dump [periplasm]

707. ijo1366_T_ECOLI_1993_OCDCAtexi
   ocdca [extracellular space] → ocdca [periplasm]

708. ijo1366_ECOLI_1534_FACOAL180t2pp_nottransport
   ATP [cytosol] + CoA [cytosol] + H+ [periplasm] + ocdca [periplasm] → PPi [cytosol] + AMP [cytosol] + H+ [cytosol] + stcoa [cytosol]

709. ijo1366_T_ECOLI_2042_THMDtex
   thymd [extracellular space] ⇌ thymd [periplasm]

710. ijo1366_T_ECOLI_1883_THMDt2pp
   H+ [periplasm] + thymd [periplasm] → H+ [cytosol] + thymd [cytosol]

711. ijo1366_T_ECOLI_1884_THMDt2rpp
   H+ [periplasm] + thymd [periplasm] ⇌ H+ [cytosol] + thymd [cytosol]

712. 3-hydroxypropionate transport via diffusion (extracellular to periplasm) (ijo1366_3HPPtex)
   3-Hydroxypropanoate; C01013 [extracellular space] ⇌ 3-Hydroxypropanoate; C01013 [periplasm]

713. 3-hydroxypropionate transport via proton symport (periplasm) (ijo1366_3HPPtpp)
   H+ [cytosol] + 3hpp [cytosol] → 3-Hydroxypropanoate; C01013 [periplasm] + H+ [periplasm]

714. 5-Methylthio-D-ribose transport via proton diffusion (extracellular to periplasm) (ijo1366_5MTRtex)
   5-Methylthio-D-ribose; C03089 [extracellular space] ⇌ 5-Methylthio-D-ribose; C03089 [periplasm]

715. 5-Methylthio-D-ribose transport via proton symport (periplasm) (ijo1366_5MTRtpp)
   H+ [cytosol] + 5mtr [cytosol] → 5-Methylthio-D-ribose; C03089 [periplasm] + H+ [periplasm]

716. Arabinose modified core oligosaccharide lipid A transport via ABC system (periplasm to extracellular) (ijo1366_ACOLIPAabctex)
   H2O [cytosol] + ATP [cytosol] + acolipa [periplasm] → ADP [cytosol] + Phosphate [cytosol] + H+ [cytosol] + acolipa [extracellular space]

717. Aerobactin transport via ton system (extracellular) (ijo1366_ARBTNtonex)
   H+ [periplasm] + Aerobactin [extracellular space] → H+ [cytosol] + Aerobactin [periplasm]

718. Aerobactin transport via ABC system (periplasm) (ijo1366_ARBTNabcpp)
   H2O [cytosol] + ATP [cytosol] + Aerobactin [periplasm] → ADP [cytosol] + Phosphate [cytosol] + H+ [cytosol] + Aerobactin [cytosol]

719. Arbutin transport via diffusion (extracellular to periplasm) (ijo1366_ARBTtex)
   Arbutin; C06186 [extracellular space] → Arbutin; C06186 [periplasm]

720. Arbutin transport via PEP:Pyr PTS (periplasm) (ijo1366_ARBTptspp)
   Phosphoenolpyruvate [cytosol] + Arbutin; C06186 [periplasm] → Pyruvate [cytosol] + arbt6p [cytosol]

721. Biotin transport via diffusion (extracellular to periplasm) (ijo1366_BTNtex)
   Biotin; C00120 [extracellular space] ⇌ Biotin; C00120 [periplasm]

722. Biotin transport via proton symport (periplasm) (ijo1366_BTNt2ipp)
   H+ [periplasm] + Biotin; C00120 [periplasm] → H+ [cytosol] + btn [cytosol]

723. Chitobiose transport via diffusion (extracellular to periplasm) (ijo1366_CHTBStex)
   N,N'-diacetylchitobiose; C01674 [extracellular space] ⇌ N,N'-diacetylchitobiose; C01674 [periplasm]

724. Chitobiose transport via PEP:Pyr PTS (periplasm) (ijo1366_CHTBSptspp)
   Phosphoenolpyruvate [cytosol] + N,N'-diacetylchitobiose; C01674 [periplasm] → Pyruvate [cytosol] + Diacetylchitobiose-6-phosphate [cytosol]

725. Chloride (Cl-1) transport via diffusion (extracellular to periplasm) (ijo1366_CLtex)
   Chloride; C00698 [extracellular space] ⇌ Chloride; C00698 [periplasm]

726. Chloride transport out via proton antiport (2:1) (periplasm) (ijo1366_CLt3_2pp)
   H+ [cytosol] + 2 Chloride; C00698 [periplasm] → H+ [periplasm] + 2 cl [cytosol]

727. Core oligosaccharide lipid A diphosphate transport via ABC system (periplasm to extracellular) (ijo1366_COLIPAPabctex)
   H2O [cytosol] + ATP [cytosol] + Core oligosaccharide lipid A diphosphate [periplasm] → ADP [cytosol] + Phosphate [cytosol] + H+ [cytosol] + Core oligosaccharide lipid A diphosphate [extracellular space]

728. Enterobacterial common antigen (x4) core oligosaccharide lipid A transport via ABC system (periplasm to extracellular) (ijo1366_ECA4COLIPAabctex)
   H2O [cytosol] + ATP [cytosol] + eca4colipa [periplasm] → ADP [cytosol] + Phosphate [cytosol] + H+ [cytosol] + eca4colipa [extracellular space]

729. Phosphoethanolamine lipid A transport via ABC system (periplasm to extracellular) (ijo1366_ENLIPAabctex)
   H2O [cytosol] + ATP [cytosol] + enlipa [periplasm] → ADP [cytosol] + Phosphate [cytosol] + H+ [cytosol] + enlipa [extracellular space]

730. Fe(III)hydroxamate unloaded secretion (ijo1366_FE3HOXUtex)
   H+ [periplasm] + fe3hox-un [cytosol] → H+ [cytosol] + fe3hox-un [periplasm]

731. Ferrichrome (minus Fe) secretion (to periplasm) (ijo1366_FECRMUtpp)
   H+ [periplasm] + fecrm-un [cytosol] → H+ [cytosol] + fecrm-un [periplasm]

732. Ferroxamine (minus Fe3) secretion (to periplasm) (ijo1366_FEOXAMUtpp)
   H+ [periplasm] + feoxam-un [cytosol] → H+ [cytosol] + feoxam-un [periplasm]

733. L-galactonate transport via diffusion (extracellular to periplasm) (ijo1366_GALCTNLtex)
   L-Galactonate; C15930 [extracellular space] ⇌ L-Galactonate; C15930 [periplasm]

734. L-galactonate transport via proton symport (periplasm) (ijo1366_GALCTNLt2pp)
   H+ [periplasm] + L-Galactonate; C15930 [periplasm] → H+ [cytosol] + galctn-L [cytosol]

735. L-alanyl-D-glutamate transport via diffusion (extracellular to periplasm) (ijo1366_LALADGLUtex)
   L-alanine-D-glutamate [extracellular space] ⇌ L-alanine-D-glutamate [periplasm]

736. L-alanyl-D-glutamate transport in via proton symport (periplasm) (ijo1366_LALADGLUtpp)
   H+ [periplasm] + L-alanine-D-glutamate [periplasm] → H+ [cytosol] + L-alanine-D-glutamate [cytosol]

737. L-alanyl-L-glutamate transport via diffusion (extracellular to periplasm) (ijo1366_LALALGLUtex)
   L-alanine-L-glutamate [extracellular space] ⇌ L-alanine-L-glutamate [periplasm]

738. L-alanyl-L-glutamate transport in via proton symport (periplasm) (ijo1366_LALALGLUtpp)
   H+ [periplasm] + L-alanine-L-glutamate [periplasm] → H+ [cytosol] + L-alanine-L-glutamate [cytosol]

739. Lipoate transport via diffusion (extracellular to periplasm) (ijo1366_LIPOtex)
   Lipoate; C00725 [extracellular space] ⇌ Lipoate; C00725 [periplasm]

740. Lipoate transport via proton symport (periplasm) (ijo1366_LIPOt2pp)
   H+ [periplasm] + Lipoate; C00725 [periplasm] → H+ [cytosol] + lipoate [cytosol]

741. Methanol transport via diffusion (extracellular to periplasm) (ijo1366_MEOHtex)
   Methanol; C00132 [extracellular space] ⇌ Methanol; C00132 [periplasm]

742. Methanol reversible transport via diffusion (periplasm) (ijo1366_MEOHtrpp)
   Methanol; C00132 [periplasm] ⇌ meoh [cytosol]

743. L-methionine S-oxide diffusion (extracellular) (ijo1366_METSOX1tex)
   metsox_S__L_e; L-Methionine Sulfoxide [extracellular space] ⇌ metsox_S__L_p; L-Methionine Sulfoxide [periplasm]

744. L-methionine S-oxide transport via ABC system (periplasm) (ijo1366_METSOX1abcpp)
   H2O [cytosol] + ATP [cytosol] + metsox_S__L_p; L-Methionine Sulfoxide [periplasm] → ADP [cytosol] + Phosphate [cytosol] + H+ [cytosol] + metsox-S-L [cytosol]

745. Murein polymerizing transglycosylase (ijo1366_MPTG)
   2 uaagmda [cytosol] → 2 H+ [cytosol] + 2 udcpdp [cytosol] + murein5p5p [periplasm]

746. Pyridoxamine transport via diffusion (extracellular) (ijo1366_PYDAMtex)
   Pyridoxamine; C00534 [extracellular space] ⇌ Pyridoxamine; C00534 [periplasm]

747. Pyridoxamine import (ijo1366_PYDAMtpp)
   Pyridoxamine; C00534 [periplasm] → pydam [cytosol]

748. Pyridoxine transport via diffusion (extracellular) (ijo1366_PYDXNtex)
   Pyridoxine; C00314 [extracellular space] ⇌ Pyridoxine; C00314 [periplasm]

749. Pyridoxine import (ijo1366_PYDXNtpp)
   Pyridoxine; C00314 [periplasm] → pydxn [cytosol]

750. Pyridoxal transport via diffusion (extracellular) (ijo1366_PYDXtex)
   Pyridoxal; C00250 [extracellular space] ⇌ Pyridoxal; C00250 [periplasm]

751. Pyridoxal import (ijo1366_PYDXtpp)
   Pyridoxal; C00250 [periplasm] → pydx [cytosol]

752. Quinate transport via diffusion (extracellular to periplasm) (ijo1366_QUIN2tex)
   Quinate; C00296 [extracellular space] ⇌ Quinate; C00296 [periplasm]

753. Quinate transport (periplasm) (ijo1366_QUIN2tpp)
   Quinate; C00296 [periplasm] ⇌ quin [cytosol]

754. D-tartrate transport via diffusion (extracellular to periplasm) (ijo1366_TARTRDtex)
   D-tartrate; C02107 [extracellular space] ⇌ D-tartrate; C02107 [periplasm]

755. D-tartrate transport via proton symport (3 H) (periplasm) (ijo1366_TARTt2_3pp)
   3 H+ [periplasm] + D-tartrate; C02107 [periplasm] → 3 H+ [cytosol] + tartr-D [cytosol]

756. ijo1366_T_ECOLI_1526_CD2abcpp
   H2O [cytosol] + ATP [cytosol] + cd2 [cytosol] → ADP [cytosol] + Phosphate [cytosol] + H+ [cytosol] + cd2 [periplasm]

757. ijo1366_T_ECOLI_1653_CD2tpp
   cd2 [periplasm] → cd2 [cytosol]

758. ijo1366_T_ECOLI_1651_CD2t3pp
   H+ [periplasm] + cd2 [cytosol] → H+ [cytosol] + cd2 [periplasm]

759. ijo1366_T_ECOLI_1672_CRNt8pp
   crn [periplasm] + crn-D [cytosol] → crn [cytosol] + crn-D [periplasm]

760. ijo1366_T_ECOLI_1542_CRNDabcpp
   H2O [cytosol] + ATP [cytosol] + crn-D [periplasm] → ADP [cytosol] + Phosphate [cytosol] + H+ [cytosol] + crn-D [cytosol]

761. ijo1366_T_ECOLI_1670_CRNDt2rpp
   H+ [periplasm] + crn-D [periplasm] ⇌ H+ [cytosol] + crn-D [cytosol]

762. Chloramphenicol transport via diffusion (extracellular to periplasm) (ijo1366_CMtex)
   Chloramphenicol; C00918 [extracellular space] ⇌ Chloramphenicol; C00918 [periplasm]

763. Chloramphenicol transport via TolC system (ijo1366_CMtpp)
   H+ [periplasm] + Chloramphenicol; C00918 [periplasm] → H+ [cytosol] + Chloramphenicol; C00918 [extracellular space]

764. Doxorubicin transport via diffusion (extracellular to periplasm) (ijo1366_DOXRBCNtex)
   Doxorubicin; C01661 [extracellular space] ⇌ Doxorubicin; C01661 [periplasm]

765. Doxorubicin transport via TolC system (ijo1366_DOXRBCNtpp)
   H+ [periplasm] + Doxorubicin; C01661 [periplasm] → H+ [cytosol] + Doxorubicin; C01661 [extracellular space]

766. Fusidic acid transport via diffusion (extracellular to periplasm) (ijo1366_FUSAtex)
   Fusidic acid; C06694 [extracellular space] ⇌ Fusidic acid; C06694 [periplasm]

767. Fusidic acid transport via TolC system (ijo1366_FUSAtpp)
   H+ [periplasm] + Fusidic acid; C06694 [periplasm] → H+ [cytosol] + Fusidic acid; C06694 [extracellular space]

768. Minocycline transport via diffusion (extracellular to periplasm) (ijo1366_MINCYCtex)
   Minocycline; C07225 [extracellular space] ⇌ Minocycline; C07225 [periplasm]

769. Minocycline transport via TolC system (ijo1366_MINCYCtpp)
   H+ [periplasm] + Minocycline; C07225 [periplasm] → H+ [cytosol] + Minocycline; C07225 [extracellular space]

770. Novobiocin transport via diffusion (extracellular to periplasm) (ijo1366_NOVBCNtex)
   Novobiocin; C05080 [extracellular space] ⇌ Novobiocin; C05080 [periplasm]

771. Novobiocin transport via TolC system (ijo1366_NOVBCNtpp)
   H+ [periplasm] + Novobiocin; C05080 [periplasm] → H+ [cytosol] + Novobiocin; C05080 [extracellular space]

772. Rifampin transport via diffusion (extracellular to periplasm) (ijo1366_RFAMPtex)
   Rifampin; C06688 [extracellular space] ⇌ Rifampin; C06688 [periplasm]

773. Rifampin transport via TolC system (ijo1366_RFAMPtpp)
   H+ [periplasm] + Rifampin; C06688 [periplasm] → H+ [cytosol] + Rifampin; C06688 [extracellular space]

774. Tetracycline transport via diffusion (extracellular to periplasm) (ijo1366_TTRCYCtex)
   Tetracycline; C06570 [extracellular space] ⇌ Tetracycline; C06570 [periplasm]

775. Tetracycline transport via TolC system (ijo1366_TTRCYCtpp)
   H+ [periplasm] + Tetracycline; C06570 [periplasm] → H+ [cytosol] + Tetracycline; C06570 [extracellular space]